One subsystem of Lactobacillus frumenti DSM 13145 (Tjmoutinho/Lactobacillus), a genome-scale metabolic model of Limosilactobacillus frumenti DSM 13145: 18 reactions and 4 genes.
The model file names no subsystems; reactions are grouped by the subsystem or pathway that their identifiers have in BiGG, VMH, KEGG or MetaCyc, so a group may be only a fragment of its pathway.

1. Dodecanoyl-[acyl-carrier protein]:malonyl-CoA C-acyltransferase(decarboxylating, oxoacyl- and enoyl-reducing), EC 1.3.1.9, 2.3.1.86
   NADH + 2 H+ + (2E)-Dodecenoyl-[acp] => NAD + Dodecanoyl-ACP  (cytosol)
   Genes: 1423746_._3_._peg_._512

2. dodecanoyl-[acyl-carrier-protein]:malonyl-[acyl-carrier-protein] C-acyltransferase (decarboxylating), EC 2.3.1.179, 2.3.1.180, 2.3.1.41
   Dodecanoyl-ACP + Malonyl-acyl-carrierprotein- => CO2 + 3-oxotetradecanoyl-acp + ACP  (cytosol)
   Genes: 1423746_._3_._peg_._518 and 1423746_._3_._peg_._522

3. [Acyl-carrier-protein] acetyltransferase
   CoA + H+ + hexadecanoyl-acp <=> Palmitoyl-CoA + ACP  (cytosol)
   Genes: 1423746_._3_._peg_._520

4. Malonyl-CoA:[acyl-carrier-protein] S-malonyltransferase, EC 2.3.1.39, 2.3.1.85, 2.3.1.86
   H+ + Malonyl-CoA + ACP <=> CoA + Malonyl-acyl-carrierprotein-  (cytosol)
   Genes: 1423746_._3_._peg_._520

5. butyryl-[acyl-carrier protein]:malonyl-[acyl-carrier-protein] C-acyltransferase (decarboxylating), EC 2.3.1.179, 2.3.1.180, 2.3.1.41
   Butyryl-ACP + Malonyl-acyl-carrierprotein- => CO2 + 3-Oxohexanoyl-[acp] + ACP  (cytosol)
   Genes: 1423746_._3_._peg_._518 and 1423746_._3_._peg_._522

6. acetyl-CoA:[acyl-carrier-protein] S-acetyltransferase, EC 2.3.1.179, 2.3.1.180, 2.3.1.38
   Acetyl-CoA + ACP <=> CoA + Acetyl-ACP  (cytosol)
   Genes: 1423746_._3_._peg_._518 and 1423746_._3_._peg_._522

7. Acyl-[acyl-carrier-protein]:malonyl-[acyl-carrier-protein] C-acyltransferase (decarboxylating), EC 2.3.1.179, 2.3.1.180, 2.3.1.41
   Malonyl-acyl-carrierprotein- + Acetyl-ACP => CO2 + Acetoacetyl-ACP + ACP  (cytosol)
   Genes: 1423746_._3_._peg_._518 and 1423746_._3_._peg_._522

8. hexanoyl-[acyl-carrier protein]:malonyl-[acyl-carrier-protein] C-acyltransferase (decarboxylating), EC 2.3.1.179, 2.3.1.180, 2.3.1.41
   H+ + Hexanoyl-ACP + Malonyl-acyl-carrierprotein- => CO2 + 3-oxooctanoyl-acp + ACP  (cytosol)
   Genes: 1423746_._3_._peg_._518 and 1423746_._3_._peg_._522

9. Decanoyl-[acyl-carrier protein]:malonyl-[acyl-carrier-protein] C-acyltransferase (decarboxylating), EC 2.3.1.179, 2.3.1.180, 2.3.1.41
   Decanoyl-ACP + Malonyl-acyl-carrierprotein- => CO2 + 3-oxododecanoyl-acp + ACP  (cytosol)
   Genes: 1423746_._3_._peg_._518 and 1423746_._3_._peg_._522

10. Tetradecanoyl-[acyl-carrier protein]:malonyl-[acyl-carrier-protein] C-acyltransferase (decarboxylating), EC 2.3.1.179, 2.3.1.180, 2.3.1.41
   Myristoyl-ACP + Malonyl-acyl-carrierprotein- => CO2 + 3-oxohexadecanoyl-acp + ACP  (cytosol)
   Genes: 1423746_._3_._peg_._518 and 1423746_._3_._peg_._522

11. Octanoyl-[acyl-carrier protein]:malonyl-[acyl-carrier-protein] C-acyltransferase (decarboxylating), EC 2.3.1.179, 2.3.1.180, 2.3.1.41
   Octanoyl-ACP + Malonyl-acyl-carrierprotein- => CO2 + 3-oxodecanoyl-acp + ACP  (cytosol)
   Genes: 1423746_._3_._peg_._518 and 1423746_._3_._peg_._522

12. Decanoyl-[acyl-carrier protein]:malonyl-CoA C-acyltransferase(decarboxylating, oxoacyl- and enoyl-reducing), EC 1.3.1.9, 2.3.1.86
   NADH + 2 H+ + (2E)-Decenoyl-[acp] => NAD + Decanoyl-ACP  (cytosol)
   Genes: 1423746_._3_._peg_._512

13. Butyryl-[acyl-carrier protein]:malonyl-CoA C-acyltransferase(decarboxylating, oxoacyl- and enoyl-reducing), EC 1.3.1.9, 2.3.1.86
   NADH + 2 H+ + But-2-enoyl-[acyl-carrier protein] => NAD + Butyryl-ACP  (cytosol)
   Genes: 1423746_._3_._peg_._512

14. rxn07579, EC 1.3.1.-, 1.3.1.9
   NADH + H+ + (2E)-Octadecenoyl-[acp] <=> NAD + Stearoyl-[acyl-carrier protein]  (cytosol)
   Genes: 1423746_._3_._peg_._512

15. Octanoyl-[acyl-carrier protein]:malonyl-CoA C-acyltransferase(decarboxylating, oxoacyl- and enoyl-reducing), EC 1.3.1.9, 2.3.1.86
   NADH + H+ + (2E)-Octenoyl-[acp] => NAD + Octanoyl-ACP  (cytosol)
   Genes: 1423746_._3_._peg_._512

16. Hexadecanoyl-[acyl-carrier protein]:malonyl-CoA C-acyltransferase(decarboxylating, oxoacyl- and enoyl-reducing), EC 1.3.1.9, 2.3.1.86
   NADH + H+ + (2E)-Hexadecenoyl-[acp] => NAD + hexadecanoyl-acp  (cytosol)
   Genes: 1423746_._3_._peg_._512

17. Tetradecanoyl-[acyl-carrier protein]:malonyl-CoA C-acyltransferase(decarboxylating, oxoacyl- and enoyl-reducing), EC 1.3.1.9, 2.3.1.86
   NADH + 2 H+ + (2E)-Tetradecenoyl-[acp] => NAD + Myristoyl-ACP  (cytosol)
   Genes: 1423746_._3_._peg_._512

18. Hexanoyl-[acyl-carrier protein]:malonyl-CoA C-acyltransferase(decarboxylating, oxoacyl- and enoyl-reducing), EC 1.3.1.9, 2.3.1.86
   NADH + H+ + (2E)-Hexenoyl-[acp] => NAD + Hexanoyl-ACP  (cytosol)
   Genes: 1423746_._3_._peg_._512

Genes: 1423746_._3_._peg_._518, 1423746_._3_._peg_._522, 1423746_._3_._peg_._512, 1423746_._3_._peg_._520

Subsystem: Fatty acid biosynthesis